Model specific in Yarrowia lipolytica CLIB122
Subsystem of blankName (bioengtaltech/eciYali5-GEM), a genome-scale metabolic model of Yarrowia lipolytica CLIB122. It holds 20 reactions.

reaction | equation | compartment | EC | gene rule | PMID
xMAINTENANCE: Non-growth associated maintenance (NGAM) | ATP -> ADP + phosphate | cytoplasm | - | - | -
xPROTEIN: protein pseudoreaction | 0.12242 L-valine + 0.402425 L-alanine + 0.172799 L-glutamine + 0.13217 L-aspartate + 0.361328 L-glycine + 0.0889681 L-arginine + 0.132148 L-asparagine + 0.20173 L-serine + 0.00257353 L-cysteine + 0.17282 L-glutamate + 0.0381785 L-histidine + 0.0313415 L-methionine + 0.0641724 L-isoleucine + 0.146228 L-proline + 0.149182 L-threonine + 0.00152626 L-tryptophan + 0.137852 L-leucine + 0.194857 L-lysine + 0.0585073 L-phenylalanine + 0.0292512 L-tyrosine -> 0.70857 protein | cytoplasm | - | - | -
xLIPID: lipid pseudoreaction | 0.0406364 ergosterol [cytoplasm] + 0.000191898 ergosteryl palmitoleate [lipid particle] + 0.00058529 ergosteryl oleate [lipid particle] + 0.00377464 phosphatidyl-L-serine [endoplasmic reticulum membrane] + 0.0240065 triglyceride [lipid particle] + 0.00604863 fatty acid [lipid particle] + 0.00690834 1-phosphatidyl-1D-myo-inositol [endoplasmic reticulum membrane] + 0.00161578 cardiolipin [mitochondrial membrane] + 0.0193836 phosphatidylethanolamine [lipid particle] + 0.0273263 phosphatidylcholine [lipid particle] + 0.00652262 phosphatidate [lipid particle] -> 1.91898 lipids [cytoplasm] | several | - | - | -
xPOOL_AC_EM: Acyl-CoAs pool | 0.214 palmitoyl-CoA + 0.122 stearoyl-CoA + 0.106 linoleoyl-CoA + 0.513 oleoyl-CoA + 0.045 palmitoleoyl-CoA -> acyl-CoA | endoplasmic reticulum membrane | - | - | -
xPOOL_AC_EM_REV: Acyl-CoAs pool (reversible) | acyl-CoA -> 0.214 palmitoyl-CoA + 0.122 stearoyl-CoA + 0.106 linoleoyl-CoA + 0.513 oleoyl-CoA + 0.045 palmitoleoyl-CoA | endoplasmic reticulum membrane | - | - | -
xPOOL_AC_LP: Acyl-CoAs pool | 0.214 palmitoyl-CoA + 0.045 palmitoleoyl-CoA + 0.122 stearoyl-CoA + 0.513 oleoyl-CoA + 0.106 linoleoyl-CoA -> acyl-CoA | lipid particle | - | - | -
xPOOL_AC_LP_REV: Acyl-CoAs pool (reversible) | acyl-CoA -> 0.214 palmitoyl-CoA + 0.045 palmitoleoyl-CoA + 0.122 stearoyl-CoA + 0.513 oleoyl-CoA + 0.106 linoleoyl-CoA | lipid particle | - | - | -
xPOOL_AC_MM: Acyl-CoAs pool | 0.045 palmitoleoyl-CoA + 0.513 oleoyl-CoA + 0.214 palmitoyl-CoA + 0.122 stearoyl-CoA + 0.106 linoleoyl-CoA -> acyl-CoA | mitochondrial membrane | - | - | -
xPOOL_AC_MM_REV: Acyl-CoAs pool (reversible) | acyl-CoA -> 0.045 palmitoleoyl-CoA + 0.513 oleoyl-CoA + 0.214 palmitoyl-CoA + 0.122 stearoyl-CoA + 0.106 linoleoyl-CoA | mitochondrial membrane | - | - | -
xPOOL_FA_EM: Fatty acids pool | 0.214 palmitate + 0.045 palmitoleate + 0.122 stearate + 0.513 oleate + 0.106 linoleate -> fatty acid | endoplasmic reticulum membrane | - | - | -
xPOOL_FA_EM_REV: Fatty acids pool (reversible) | fatty acid -> 0.214 palmitate + 0.045 palmitoleate + 0.122 stearate + 0.513 oleate + 0.106 linoleate | endoplasmic reticulum membrane | - | - | -
xPOOL_FA_EN: Fatty acids pool | 0.045 palmitoleate + 0.513 oleate + 0.214 palmitate + 0.122 stearate + 0.106 linoleate -> fatty acid | cell envelope | - | - | -
xPOOL_FA_EN_REV: Fatty acids pool (reversible) | fatty acid -> 0.045 palmitoleate + 0.513 oleate + 0.214 palmitate + 0.122 stearate + 0.106 linoleate | cell envelope | - | - | -
xPOOL_FA_LP: Fatty acids pool | 0.214 palmitate + 0.045 palmitoleate + 0.122 stearate + 0.513 oleate + 0.106 linoleate -> fatty acid | lipid particle | - | - | -
xPOOL_FA_LP_REV: Fatty acids pool (reversible) | fatty acid -> 0.214 palmitate + 0.045 palmitoleate + 0.122 stearate + 0.513 oleate + 0.106 linoleate | lipid particle | - | - | -
xPOOL_FA_MI: Fatty acids pool | 0.214 palmitate + 0.045 palmitoleate + 0.122 stearate + 0.513 oleate + 0.106 linoleate -> fatty acid | mitochondrion | - | - | -
xPOOL_FA_MI_REV: Fatty acids pool (reversible) | fatty acid -> 0.214 palmitate + 0.045 palmitoleate + 0.122 stearate + 0.513 oleate + 0.106 linoleate | mitochondrion | - | - | -
xPOOL_FA_MM: Fatty acids pool | 0.214 palmitate + 0.122 stearate + 0.045 palmitoleate + 0.513 oleate + 0.106 linoleate -> fatty acid | mitochondrial membrane | - | - | -
xPOOL_FA_MM_REV: Fatty acids pool (reversible) | fatty acid -> 0.214 palmitate + 0.122 stearate + 0.045 palmitoleate + 0.513 oleate + 0.106 linoleate | mitochondrial membrane | - | - | -
Boundary reactions, cytoplasm, leaves the system: biomass.